Pathway: Histidine metabolism - Geminocystis sp. NIES-3709
KEGG pathway gen00340
Organism: Geminocystis sp. NIES-3709 (Prokaryotes > Bacteria > Cyanobacteriota > Geminocystis)
Genes are placed on KEGG's reference pathway by orthology. The organism may not use every step.
Class: Metabolism > Amino acid metabolism

Histidine biosynthesis, PRPP => histidine (module M00026, partly present)
Step 1: 5-Phospho-alpha-D-ribose 1-diphosphate <=> 1-(5-Phospho-D-ribosyl)-ATP. 1-(5-Phospho-D-ribosyl)-ATP + Diphosphate <=> ATP + 5-Phospho-alpha-D-ribose 1-diphosphate (R01071, EC 2.4.2.17). Catalysed by ATP phosphoribosyltransferase: GM3709_2943; ATP phosphoribosyltransferase regulatory subunit: GM3709_57.
Step 2: 1-(5-Phospho-D-ribosyl)-ATP => Phosphoribosyl-AMP. 1-(5-Phospho-D-ribosyl)-ATP + H2O <=> Phosphoribosyl-AMP + Diphosphate (R04035, EC 3.6.1.31). Catalysed by phosphoribosyl-AMP cyclohydrolase / phosphoribosyl-ATP pyrophosphohydrolase: GM3709_1698.
Step 3: Phosphoribosyl-AMP => 5-(5-Phospho-D-ribosylaminoformimino)-1-(5-phosphoribosyl)-imidazole-4-carboxamide. Phosphoribosyl-AMP + H2O <=> 5-(5-Phospho-D-ribosylaminoformimino)-1-(5-phosphoribosyl)-imidazole-4-carboxamide (R04037, EC 3.5.4.19). Catalysed by phosphoribosyl-AMP cyclohydrolase / phosphoribosyl-ATP pyrophosphohydrolase: GM3709_1698.
Step 4: 5-(5-Phospho-D-ribosylaminoformimino)-1-(5-phosphoribosyl)-imidazole-4-carboxamide <=> N-(5'-Phospho-D-1'-ribulosylformimino)-5-amino-1-(5''-phospho-D-ribosyl)-4-imidazolecarboxamide (R04640, EC 5.3.1.16). Catalysed by phosphoribosylformimino-5-aminoimidazole carboxamide ribotide isomerase: GM3709_2058.
Step 5: N-(5'-Phospho-D-1'-ribulosylformimino)-5-amino-1-(5''-phospho-D-ribosyl)-4-imidazolecarboxamide => D-erythro-1-(Imidazol-4-yl)glycerol 3-phosphate. N-(5'-Phospho-D-1'-ribulosylformimino)-5-amino-1-(5''-phospho-D-ribosyl)-4-imidazolecarboxamide + L-Glutamine <=> D-erythro-1-(Imidazol-4-yl)glycerol 3-phosphate + 1-(5'-Phosphoribosyl)-5-amino-4-imidazolecarboxamide + L-Glutamate (R04558, EC 4.3.2.10). Catalysed by imidazole glycerol-phosphate synthase subunit HisF: GM3709_143; imidazole glycerol-phosphate synthase subunit HisH: GM3709_2828.
Step 6: D-erythro-1-(Imidazol-4-yl)glycerol 3-phosphate => 3-(Imidazol-4-yl)-2-oxopropyl phosphate. D-erythro-1-(Imidazol-4-yl)glycerol 3-phosphate <=> 3-(Imidazol-4-yl)-2-oxopropyl phosphate + H2O (R03457, EC 4.2.1.19). Catalysed by imidazoleglycerol-phosphate dehydratase: GM3709_301.
Step 7: 3-(Imidazol-4-yl)-2-oxopropyl phosphate <=> L-Histidinol phosphate. L-Histidinol phosphate + 2-Oxoglutarate <=> 3-(Imidazol-4-yl)-2-oxopropyl phosphate + L-Glutamate (R03243, EC 2.6.1.9). Catalysed by histidinol-phosphate aminotransferase: GM3709_910.
Step 8: L-Histidinol phosphate => L-Histidinol. Reaction R03013. No gene is listed for this step.
Step 9: L-Histidinol => L-Histidinal. L-Histidinol + NAD+ <=> L-Histidinal + NADH + H+ (R03012, EC 1.1.1.23). Catalysed by histidinol dehydrogenase: GM3709_155.
Step 10: L-Histidinal => L-Histidine. L-Histidinal + H2O + NAD+ <=> L-Histidine + NADH + H+ (R01163, EC 1.1.1.23). Catalysed by histidinol dehydrogenase: GM3709_155.

Further reactions
* L-Histidine => Hercynine. L-Histidine + 3 S-Adenosyl-L-methionine + H+ <=> Hercynine + 3 S-Adenosyl-L-homocysteine (R01169, EC 2.1.1.44). Catalysed by L-histidine Nalpha-methyltransferase: GM3709_2693.
